A KEGG organism pathway
Organism: Helicobacter cinaedi CCUG 18818 = ATCC BAA-847 (Prokaryotes > Bacteria > Campylobacterota > Helicobacter)
Derived from the reference map by orthology, which does not show that the pathway is active here.

## Genes
  HCBAA847_0298: collagenase family protease [K08303; EC 3.4.-.-]

Name of this pathway: Epithelial cell signaling in Helicobacter pylori infection - Helicobacter cinaedi CCUG 18818 = ATCC BAA-847
KEGG pathway hcb05120
Class: Human Diseases > Infectious disease: bacterial

Two major virulence factors of H. pylori are the vacuolating cytotoxin (VacA) and the cag type-IV secretion system (T4SS) and its translocated effector protein, cytotoxin-associated antigen A (CagA). VacA binds to lipid rafts and glycosylphosphatidylinositol-anchored proteins (GPI-APs) of the target cell membrane. After insertion into the plasma membrane, VacA channels are endocytosed and eventually reach late endosomal compartments, increasing their permeability to anions with enhancement of the electrogenic vacuolar ATPase (v-ATPase) proton pump. In the presence of weak bases, osmotically active acidotropic ions will accumulate in the endosomes. This leads to water influx and vesicle swelling, an essential step in vacuole formation. In addition, it is reported that the VacA cleavage product binds to the tyrosine phosphatase receptor zeta (Ptprz) on epithelial cells and the induced signaling leads to the phosphorylation of the G protein-coupled receptor kinase-interactor 1 (Git1) and induces ulcerogenesis in mice. The other virulence factor cag T4SS mediates the translocation of the effector protein CagA, which is subsequently phosphorylated by a Src kinase. Phosphorylated CagA interacts with the protein tyrosine phosphatase SHP-2, thus stimulating its phosphatase activity. Activated SHP-2 is able to induce MAPK signalling through Ras/Raf-dependent and -independent mechanisms. Deregulation of this pathway by CagA may lead to abnormal proliferation and movement of gastric epithelial cells.
